Pathway: Pentose and glucuronate interconversions - Bacillus thuringiensis MC28
KEGG pathway btm00040
Organism: Bacillus thuringiensis MC28 (Prokaryotes > Bacteria > Bacilli > Bacillus)
Projected from a reference pathway through KEGG orthologs, so not all of it need apply to this organism.
Class: Metabolism > Carbohydrate metabolism

[Reactions]
* UDP-glucose <=> UDP-glucuronate. UDP-glucose + H2O + 2 NAD+ <=> UDP-glucuronate + 2 NADH + 2 H+ (R00286, EC 1.1.1.22). Catalysed by UDPglucose 6-dehydrogenase: MC28_4434, MC28_E068.
* D-Glucose 1-phosphate => UDP-glucose. UTP + D-Glucose 1-phosphate <=> Diphosphate + UDP-glucose (R00289, EC 2.7.7.9). Catalysed by UTP--glucose-1-phosphate uridylyltransferase: gtaB (MC28_4510), gtaB (MC28_4187), MC28_E069.
* D-Ribulose 5-phosphate <=> D-Xylulose 5-phosphate (R01529, EC 5.1.3.1). Catalysed by ribulose-phosphate 3-epimerase: MC28_3083.
* D-Ribulose 1-phosphate <=> Glycerone phosphate + Glycolaldehyde (R12696, EC 4.1.2.17). Catalysed by L-fuculose-phosphate aldolase: MC28_5063.
